Tryptophan metabolism in Francisella tularensis subsp. tularensis SCHU S4
Subsystem of 177416.18 (emmamglass/PATHGENN), a genome-scale metabolic model of Francisella tularensis subsp. tularensis SCHU S4. It holds 7 reactions and 8 genes.
The model file names no subsystems; reactions are grouped by the subsystem or pathway that their identifiers have in BiGG, VMH, KEGG or MetaCyc, so a group may be only a fragment of its pathway.
Gene identifiers with a prefix, such as ftu:FTT_0552, appear to be sequence matches in KEGG and can belong to other species.

1. 5-Hydroxyindoleacetaldehyde:NAD+ oxidoreductase (rxn33432_c), EC 1.2.1.3
   5-Hydroxyindoleacetaldehyde + H2O + NAD <=> 5-Hydroxyindoleacetate + NADH + 2 H+  (cytosol)
   Genes: ftu:FTT_0552

2. 2-Oxoadipate Dehydrogenase Complex (rxn33618_c), EC 1.2.4.2, 1.8.1.4, 2.3.1.61
   2-Oxoadipate + NAD + CoA <=> Glutaryl-CoA + NADH + CO2  (cytosol)
   Genes: ftu:FTT_0076

3. 2-Aminomuconate Aminohydrolase (rxn02743_c), EC 3.5.99.5
   o-Aminomuconate + H2O => 4-Oxalocrotonate + NH3  (cytosol)
   Genes: mmai:sS8_3505

4. Indole Acetamide Hydrolase (rxn38702_c), EC 3.5.1.4
   Indole-3-acetamide + H2O => NH3 + Indoleacetate  (cytosol)
   Genes: vei:Veis_0353 or lagg:B0E33_10030

5. Indole-3-acetaldehyde:NAD+ oxidoreductase (rxn31901_c), EC 1.2.1.3
   Indoleacetaldehyde + H2O + NAD <=> Indoleacetate + NADH + 2 H+  (cytosol)
   Genes: ftu:FTT_0552

6. Indolepyruvate Decarboxylase (rxn18925_c), EC 4.1.1.43, 4.1.1.74
   Indolepyruvate + H+ <=> CO2 + Indoleacetaldehyde  (cytosol)
   Genes: fph:Fphi_1598 or ftu:FTT_1744c

7. Hydorogen-peroxide:hydrogen-peroxide oxidoreductase (rxn11962_c), EC 1.11.1.21, 1.11.1.6
   2 3-Hydroxyanthranilate + 4 O2 => 2 O2- + Cinnavalininate + 2 H2O2 + 2 H+  (cytosol)
   Genes: ftu:FTT_0721c